Ubiquinone and other terpenoid-quinone biosynthesis in Campylobacter jejuni subsp jejuni D2600
Subsystem of AGORA2 Campylobacter jejuni subsp jejuni D2600, a genome-scale metabolic model of Campylobacter jejuni subsp jejuni D2600, version 2.01. It holds 19 reactions and 8 genes.

reaction | equation | compartment | EC | gene rule | PMID
S-adenosylmethione:2-demthylmenaquinone methyltransferase (menaquinone 8) | 2-Demethylmenaquinone 8 + S-Adenosyl-L-methionine ⇌ S-Adenosyl-L-homocysteine + proton + Menaquinone 8 | cytosol | - | 1093789.3.350.peg | -
Chorismate dehydratase | chorismate → 3-[(1-Carboxyvinyl)oxy]benzoate + Water | cytosol | - | 1093789.3.1329.peg | -
Aminodeoxyfutalosine synthase | 3-[(1-Carboxyvinyl)oxy]benzoate + S-Adenosyl-L-methionine + Water → 6-Amino-6-deoxyfutalosine + Bicarbonate + L-methionine | cytosol | - | 1093789.3.1183.peg | -
Aminodeoxyfutalosine deaminase | 6-Amino-6-deoxyfutalosine + Water → Futalosinate + Ammonium | cytosol | - | 1093789.3.992.peg | -
Futalosine hydrolase | Futalosinate + Water → Dehypoxanthine futalosinate + Hypoxanthine | cytosol | - | 1093789.3.992.peg | -
Dehypoxanthine futalosine:S-adenosyl-L-methionine oxidoreductase (cyclizing) | S-Adenosyl-L-methionine + Dehypoxanthine futalosinate → Cyclic dehypoxanthine futalosine + 5-Deoxyadenosine + proton + L-methionine | cytosol | - | 1093789.3.451.peg | -
1,4-dihydroxy-6-naphthoate synthase (predicted reaction) | Cyclic dehypoxanthine futalosine → 1,4-dihydroxy-6-naphthoate + D-Glyceraldehyde | cytosol | - | 1093789.3.679.peg | -
1,4-dihydroxy-6-naphthoate octaprenyltransferase (predicted reaction) | 1,4-dihydroxy-6-naphthoate + proton + all-trans-Octaprenyl diphosphate → 2-Demethylmenaquinol 8 + Carbon dioxide + Diphosphate | cytosol | - | 1093789.3.108.peg or 1093789.3.1105.peg | -
S-adenosylmethione:2-demthylmenaquinole methyltransferase (menaquinone 8) | 2-Demethylmenaquinol 8 + S-Adenosyl-L-methionine → S-Adenosyl-L-homocysteine + proton + Menaquinol 8 | cytosol | 2.1.1.163 | - | -
Aminodeoxyfutalosine nucleosidase | 6-Amino-6-deoxyfutalosine + Water → Adenine + Dehypoxanthine futalosinate + proton | cytosol | - | 1093789.3.992.peg | -
Chorismate pyruvate lyase | chorismate → 4-hydroxybenzoate + Pyruvate | cytosol | 4.1.3.40 | - | -
Hydroxybenzoate octaprenyltransferase | 4-hydroxybenzoate + all-trans-Octaprenyl diphosphate → 3-Octaprenyl-4-hydroxybenzoate + Diphosphate | cytosol | 2.5.1.39 | - | -
Octaprenyl-hydroxybenzoate decarboxylase | 3-Octaprenyl-4-hydroxybenzoate + proton → 2-Octaprenylphenol + Carbon dioxide | cytosol | 4.1.1.- | - | -
2-Octaprenylphenol hydroxylase (anaerobic) | 2-Octaprenylphenol + 2 ATP + 3 Water + Nicotinamide adenine dinucleotide → 2-Octaprenyl-6-hydroxyphenol + 2 ADP + 3 proton + Nicotinamide adenine dinucleotide - reduced + 2 hydrogenphosphate | cytosol | - | - | -
2-octaprenyl-6-hydroxyphenol methylase | 2-Octaprenyl-6-hydroxyphenol + S-Adenosyl-L-methionine → 2-Octaprenyl-6-methoxyphenol + S-Adenosyl-L-homocysteine + proton | cytosol | 2.1.1.222, 2.1.1.64 | - | -
2-octaprenyl-6-methoxyphenol hydroxylase (anaerobic) | 2-Octaprenyl-6-methoxyphenol + 2 ATP + 3 Water + Nicotinamide adenine dinucleotide → 2-Octaprenyl-6-methoxy-1,4-benzoquinol + 2 ADP + 3 proton + Nicotinamide adenine dinucleotide - reduced + 2 hydrogenphosphate | cytosol | 1.14.13.- | - | -
2-Octaprenyl-6-methoxy-benzoquinol methylase | 2-Octaprenyl-6-methoxy-1,4-benzoquinol + S-Adenosyl-L-methionine → 2-Octaprenyl-3-methyl-6-methoxy- 1,4-benzoquinol + S-Adenosyl-L-homocysteine + proton | cytosol | 2.1.1.201 | - | -
2-Octaprenyl-3-methyl-6-methoxy-1,4-benzoquinol hydroxylase (anaerobic) | 2-Octaprenyl-3-methyl-6-methoxy- 1,4-benzoquinol + 2 ATP + 3 Water + Nicotinamide adenine dinucleotide → 2-Octaprenyl-3-methyl-5-hydroxy-6-methoxy-1,4-benzoquinol + 2 ADP + 3 proton + Nicotinamide adenine dinucleotide - reduced + 2 hydrogenphosphate | cytosol | 1.14.13.- | - | -
3-Dimethylubiquinonol 3-methyltransferase | 2-Octaprenyl-3-methyl-5-hydroxy-6-methoxy-1,4-benzoquinol + S-Adenosyl-L-methionine → S-Adenosyl-L-homocysteine + proton + Ubiquinol-8 | cytosol | 2.1.1.64 | - | -

Genes: 1093789.3.992.peg, 1093789.3.1183.peg, 1093789.3.350.peg, 1093789.3.1329.peg, 1093789.3.108.peg, 1093789.3.1105.peg, 1093789.3.679.peg, 1093789.3.451.peg